One subsystem of The Consensus Genome-Scale Metabolic Model of Yeast (hongzhonglu/digital_cell_course), a genome-scale metabolic model of Saccharomyces cerevisiae S288C: 14 reactions and 13 genes.

reaction | equation | compartment | EC | gene rule | PMID
3-methyl-2-oxobutanoate decarboxylase | 3-methyl-2-oxobutanoate + H+ => CO2 + isobutyraldehyde | cytoplasm | 4.1.1.-, 4.1.1.1, 4.1.1.43, 4.1.1.74 | PDC6 [YGR087C] or PDC1 [YLR044C] or PDC5 [YLR134W] | 12902239
aldehyde dehydrogenase (isobutyl alcohol, NAD) | H+ + isobutyraldehyde + NADH => isobutanol + NAD | cytoplasm | 1.1.1.-, 1.1.1.1, 1.1.1.284 | ADH5 [YBR145W] or SFA1 [YDL168W] or ADH1 [YOL086C] | 12702265
aldehyde dehydrogenase (isobutyl alcohol, NADP) | H+ + isobutyraldehyde + NADPH => isobutanol + NADP(+) | cytoplasm | 1.1.1.2 | ADH7 [YCR105W] or ADH6 [YMR318C] | 11742541, 12423374
3-methyl-2-oxopentanoate decarboxylase | (S)-3-methyl-2-oxopentanoate + H+ => 2-methylbutanal + CO2 | cytoplasm | 4.1.1.-, 4.1.1.1, 4.1.1.43, 4.1.1.74 | THI3 [YDL080C] or PDC6 [YGR087C] or PDC1 [YLR044C] or PDC5 [YLR134W] | 12902239
aldehyde dehydrogenase (2-methylbutanol, NAD) | 2-methylbutanal + H+ + NADH => 2-methylbutanol + NAD | cytoplasm | 1.1.1.-, 1.1.1.1, 1.1.1.284 | ADH5 [YBR145W] or SFA1 [YDL168W] or ADH1 [YOL086C] | 12702265
aldehyde dehydrogenase (2-methylbutanol, NADP) | 2-methylbutanal + H+ + NADPH => 2-methylbutanol + NADP(+) | cytoplasm | 1.1.1.-, 1.1.1.2 | ADH7 [YCR105W] or YPR1 [YDR368W] or ADH6 [YMR318C] | 12210903, 12423374
aldehyde dehydrogenase (2-methylbutanol, NAD) | 2-methylbutanal + H+ + NADH => 2-methylbutanol + NAD | mitochondrion | 1.1.1.1 | ADH4 [YGL256W] or ADH3 [YMR083W] | 12499363
aldehyde dehydrogenase (isoamyl alcohol, NAD) | 3-methylbutanal + H+ + NADH => isoamylol + NAD | cytoplasm | 1.1.1.-, 1.1.1.1, 1.1.1.284 | ADH5 [YBR145W] or SFA1 [YDL168W] or ADH1 [YOL086C] | 12702265
aldehyde dehydrogenase (isoamyl alcohol, NAD) | 3-methylbutanal + H+ + NADH => isoamylol + NAD | mitochondrion | 1.1.1.1 | ADH4 [YGL256W] or ADH3 [YMR083W] | 12499363
aldehyde dehydrogenase (isoamyl alcohol, NADP) | 3-methylbutanal + H+ + NADPH => isoamylol + NADP(+) | cytoplasm | 1.1.1.2 | ADH7 [YCR105W] or ADH6 [YMR318C] | 11742541, 12423374
aldehyde dehydrogenase (isobutyl alcohol, NAD) | H+ + isobutyraldehyde + NADH => isobutanol + NAD | mitochondrion | 1.1.1.1 | ADH4 [YGL256W] or ADH3 [YMR083W] | 12499363
ethyl acetate-hydrolyzing esterase | ethyl acetate + H2O => acetate + ethanol + H+ | cytoplasm | 3.1.-.- | IAH1 [YOR126C] | 10855721
isoamyl acetate-hydrolyzing esterase | H2O + isoamyl acetate => acetate + H+ + isoamylol | cytoplasm | 3.1.-.- | IAH1 [YOR126C] | 10855721
isobutyl acetate-hydrolyzing esterase | H2O + isobutyl acetate => acetate + H+ + isobutanol | cytoplasm | 3.1.-.- | IAH1 [YOR126C] | 10855721

Genes: PDC6, PDC1, PDC5, THI3, ADH5, SFA1, ADH1, ADH4, ADH3, ADH7, YPR1, ADH6, IAH1

Subsystem: Complex alcohol metabolism